# Nitrogen cycle - Streptomyces hygroscopicus subsp. jinggangensis 5008
KEGG pathway shy01310
Organism: Streptomyces hygroscopicus subsp. jinggangensis 5008 (Prokaryotes > Bacteria > Actinomycetota > Streptomyces)
The steps and any description are KEGG's general ones. This genome's genes are matched to them by orthology.
Class: Pathway map

## Assimilatory nitrate reduction, nitrate => ammonia (module M00531, partly present)
1) Nitrate => Nitrite. Nitrite + Acceptor + H2O <=> Nitrate + Reduced acceptor (R00798, EC 1.7.99.-). Catalysed by assimilatory nitrate reductase electron transfer subunit: SHJG_3957; assimilatory nitrate reductase catalytic subunit: SHJG_3949.
2) Nitrite => Ammonia. Ammonia + 3 NAD+ + 2 H2O <=> Nitrite + 3 NADH + 3 H+ (R00787, EC 1.7.1.15). Catalysed by nitrite reductase (NADH) large subunit: SHJG_3958; nitrite reductase (NADH) small subunit: SHJG_3959.
